One subsystem of iRS1597 (DanniD3/REI601M_lokaverkefni), a genome-scale metabolic model of Arabidopsis thaliana: 5 reactions and 4 genes.
The model file names no subsystems; reactions are grouped by the subsystem or pathway that their identifiers have in BiGG, VMH, KEGG or MetaCyc, so a group may be only a fragment of its pathway.

1. ATP:pyridoxal 5'-phosphotransferase
   2 H+ + ADP + Pyridoxal phosphate => ATP + Pyridoxal  (cytoplasm)
   Genes: SOS4 [AT5G37850]

2. ATP:pyridoxine 5'-phosphotransferase
   2 H+ + ADP + Pyridoxine phosphate => ATP + Pyridoxine  (cytoplasm)
   Genes: SOS4 [AT5G37850]

3. ATP:pyridoxal 5'-phosphotransferase
   2 H+ + ADP + Pyridoxamine phosphate => ATP + Pyridoxamine  (cytoplasm)
   Genes: SOS4 [AT5G37850]

4. O-Phospho-4-hydroxy-L-threonine:2-oxoglutarate aminotransferase
   L-Glutamate + 2-Oxo-3-hydroxy-4-phosphobutanoate <=> 2-Oxoglutarate + O-Phospho-4-hydroxy-L-threonine  (cytoplasm)
   Genes: AT2G17630

5. O-Phospho-4-hydroxy-L-threonine phospho-lyase (adding water)
   H2O + O-Phospho-4-hydroxy-L-threonine => Orthophosphate + 4-Hydroxy-L-threonine  (cytoplasm)
   Genes: AT1G72810 or MTO2 [AT4G29840]

Subsystem: Vitamin B6 metabolism